Valine, leucine, and isoleucine metabolism in Pseudomonas aeruginosa PAO1
Subsystem of EMBL GEMs Pseudomonas aeruginosa PAO1, a genome-scale metabolic model of Pseudomonas aeruginosa PAO1. It holds 20 reactions and 22 genes.
The model file names no subsystems; reactions are grouped by the subsystem or pathway that their identifiers have in BiGG, VMH, KEGG or MetaCyc, so a group may be only a fragment of its pathway.

1. 3-hydroxyisobutyryl-CoA hydrolase (3HBCOAHL), EC 3.1.2.4
   H2O + (S)-3-Hydroxyisobutyryl-CoA -> CoA + H+ + 3-Hydroxy-2-methylpropanoate  (cytosol)

2. 3-hydroxyisobutyrate dehydrogenase (HIBDkt), EC 1.1.1.35
   NAD+ + 3-Hydroxy-2-methylpropanoate -> H+ + NADH + (S)-Methylmalonate semialdehyde  (cytosol)
   Genes: PA0743 [NP_249434_1] or PA3312 [NP_252002_1]

3. Acetolactate synthase (ACLS), EC 2.2.1.6
   H+ + 2 Pyruvate -> (S)-2-Acetolactate + CO2  (cytosol)
   Genes: PA2035 [NP_250725_1] or (ilvH [NP_253383_1] and ilvI [NP_253384_1])

4. Ketol-acid reductoisomerase (2,3-dihydroxy-3-methylbutanoate) (KARA1), EC 1.1.1.86
   (R)-2,3-Dihydroxy-3-methylbutanoate + NADP+ <-> (S)-2-Acetolactate + H+ + NADPH  (cytosol)
   Genes: ilvC [NP_253382_1]

5. Acyl CoA dehydrogenase  isobutyryl CoA (ACOADH2), EC 1.3.99.2
   O2 + 2 Isobutyryl-CoA -> 2 H2O + 2 2-Methylprop-2-enoyl-CoA  (cytosol)
   Genes: PA0746 [NP_249437_1] or PA2597 [NP_251287_1]

6. Dihydroxy-acid dehydratase (2,3-dihydroxy-3-methylbutanoate) (DHAD1), EC 4.2.1.9
   (R)-2,3-Dihydroxy-3-methylbutanoate -> 3-Methyl-2-oxobutanoate + H2O  (cytosol)
   Genes: ilvD [NP_249044_1] or phhB [NP_249562_1]

7. 2-isopropylmalate synthase (IPPS), EC 2.3.3.13
   3-Methyl-2-oxobutanoate + Acetyl-CoA + H2O -> 3-Carboxy-3-hydroxy-4-methylpentanoate + CoA + H+  (cytosol)
   Genes: PA1217 [NP_249908_1] or leuA [NP_252481_3]

8. 2-isopropylmalate hydratase (IPPMIb), EC 4.2.1.33
   2-Isopropylmaleate + H2O <-> 3-Carboxy-3-hydroxy-4-methylpentanoate  (cytosol)
   Genes: leuD [NP_251810_1] and leuC [NP_251811_1]

9. Valine dehydrogenase (VALDHr), EC 1.4.1.23, 1.4.1.9
   H2O + NAD+ + L-Valine <-> 3-Methyl-2-oxobutanoate + H+ + NADH + Ammonium  (cytosol)
   Genes: ldh [NP_252108_1]

10. Valine transaminase (VALTA), EC 2.6.1.6
   2-Oxoglutarate + L-Valine <-> 3-Methyl-2-oxobutanoate + L-Glutamate  (cytosol)
   Genes: ilvE [NP_253700_1]

11. Isoleucine transaminase (ILETA), EC 2.6.1.42
   2-Oxoglutarate + L-Isoleucine <-> (S)-3-Methyl-2-oxopentanoate + L-Glutamate  (cytosol)
   Genes: ilvE [NP_253700_1]

12. Leucine transaminase (irreversible) (LEUTAi), EC 2.6.1.67
   4-Methyl-2-oxopentanoate + L-Glutamate -> 2-Oxoglutarate + L-Leucine  (cytosol)
   Genes: phhC [NP_249561_1] or ilvE [NP_253700_1]

13. L leucine dehydrogenase (LLEUDr), EC 1.4.1.9
   H2O + L-Leucine + NAD+ <-> 4-Methyl-2-oxopentanoate + H+ + NADH + Ammonium  (cytosol)
   Genes: ldh [NP_252108_1]

14. 3-isopropylmalate dehydrogenase (IPMD), EC 1.1.1.85
   3-Carboxy-2-hydroxy-4-methylpentanoate + NAD+ -> 3-Carboxy-4-methyl-2-oxopentanoate + H+ + NADH  (cytosol)
   Genes: leuB [NP_251808_1]

15. 2-Oxo-4-methyl-3-carboxypentanoate decarboxylation (OMCDC), EC 1.1.1.85
   3-Carboxy-4-methyl-2-oxopentanoate + H+ -> 4-Methyl-2-oxopentanoate + CO2  (cytosol)
   Genes: none (spontaneous)

16. 3-isopropylmalate dehydratase (IPPMIa), EC 4.2.1.33
   3-Carboxy-2-hydroxy-4-methylpentanoate <-> 2-Isopropylmaleate + H2O  (cytosol)
   Genes: leuD [NP_251810_1] and leuC [NP_251811_1]

17. L-threonine deaminase (THRD_L), EC 4.3.1.19
   L-Threonine -> 2-Oxobutanoate + Ammonium  (cytosol)
   Genes: ilvA1 [NP_249022_1] or PA0851 [NP_249542_1] or ilvA2 [NP_250017_1] or PA2683 [NP_251373_1]

18. 2-aceto-2-hydroxybutanoate synthase (ACHBS), EC 2.2.1.6
   2-Oxobutanoate + H+ + Pyruvate -> (S)-2-Aceto-2-hydroxybutanoate + CO2  (cytosol)
   Genes: ilvH [NP_253383_1] and ilvI [NP_253384_1]

19. Ketol-acid reductoisomerase (2-Acetolactate) (KARA2), EC 1.1.1.86
   (S)-2-Aceto-2-hydroxybutanoate + H+ + NADPH <-> (R)-2,3-Dihydroxy-3-methylpentanoate + NADP+  (cytosol)
   Genes: ilvC [NP_253382_1]

20. Dihydroxy-acid dehydratase (2,3-dihydroxy-3-methylpentanoate) (DHAD2), EC 4.2.1.9
   (R)-2,3-Dihydroxy-3-methylpentanoate -> (S)-3-Methyl-2-oxopentanoate + H2O  (cytosol)
   Genes: ilvD [NP_249044_1] or phhB [NP_249562_1]